One subsystem of Achromobacter xylosoxidans NJ810_G1325 (cristalzucsd/Achromobacter_xylosoxidans), a genome-scale metabolic model of Achromobacter xylosoxidans: 31 reactions and 74 genes.
The model file names no subsystems; reactions are grouped by the subsystem or pathway that their identifiers have in BiGG, VMH, KEGG or MetaCyc, so a group may be only a fragment of its pathway.

1. Glycerol-3-phosphate dehydrogenase (ubiquinone-8)
   Glycerol 3-phosphate + Ubiquinone-8 → Dihydroxyacetone phosphate + Ubiquinol-8  (cytoplasm)
   Genes: fig|85698.283.peg.2109 or fig|85698.283.peg.3273
   Rhea 28753, 28752; MetaNetX MNXR99880

2. Thioredoxin reductase (NADPH), EC 1.8.1.9, 1.6.4.5
   H+ + Oxidized thioredoxin + Nicotinamide adenine dinucleotide phosphate - reduced → Nicotinamide adenine dinucleotide phosphate + Reduced thioredoxin  (cytoplasm)
   Genes: fig|85698.283.peg.5690 or fig|85698.283.peg.4805 or fig|85698.283.peg.2130 or fig|85698.283.peg.2168
   KEGG R02016; MetaNetX MNXR104766

3. NADH dehydrogenase (ubiquinone-8 )
   H+ + Ubiquinone-8 + Nicotinamide adenine dinucleotide - reduced → Nicotinamide adenine dinucleotide + Ubiquinol-8  (cytoplasm)
   Genes: fig|85698.283.peg.885 or (fig|85698.283.peg.4668 and fig|85698.283.peg.4667 and fig|85698.283.peg.4666 and fig|85698.283.peg.4665 and fig|85698.283.peg.4664 and fig|85698.283.peg.4663 and fig|85698.283.peg.4662 and fig|85698.283.peg.4661 and fig|85698.283.peg.4660 and fig|85698.283.peg.4659 and fig|85698.283.peg.4658 and fig|85698.283.peg.4657 and fig|85698.283.peg.4656)
   Rhea 29109, 29107; MetaNetX MNXR101872

4. NAD(P) transhydrogenase (periplasm), EC 1.6.1.1
   2 H+ [periplasm] + Nicotinamide adenine dinucleotide phosphate [cytoplasm] + Nicotinamide adenine dinucleotide - reduced [cytoplasm] → 2 H+ [cytoplasm] + Nicotinamide adenine dinucleotide [cytoplasm] + Nicotinamide adenine dinucleotide phosphate - reduced [cytoplasm]
   Genes: fig|85698.283.peg.4276 and fig|85698.283.peg.4274
   MetaNetX MNXR104805

5. ATP synthase (four protons for one ATP) (periplasm), EC 3.6.3.14
   4 H+ [periplasm] + ADP [cytoplasm] + Phosphate [cytoplasm] ⇌ 3 H+ [cytoplasm] + ATP [cytoplasm] + H2O [cytoplasm]
   Genes: fig|85698.283.peg.5676 and fig|85698.283.peg.5676 and fig|85698.283.peg.5676 and fig|85698.283.peg.5673 and fig|85698.283.peg.5672 and fig|85698.283.peg.5672 and (fig|85698.283.peg.5670 or fig|85698.283.peg.5670) and fig|85698.283.peg.5669
   MetaNetX MNXR96136

6. Glucose dehydrogenase (ubiquinone-8 as acceptor) (periplasm)
   H2O [periplasm] + D-Glucose [periplasm] + Ubiquinone-8 [cytoplasm] → H+ [periplasm] + D-Gluconate [periplasm] + Ubiquinol-8 [cytoplasm]
   Genes: fig|85698.283.peg.2306
   MetaNetX MNXR100177

7. Cytochrome oxidase bd (ubiquinol-8: 2 protons) (periplasm)
   2 H+ [cytoplasm] + 0.5 O2 [cytoplasm] + Ubiquinol-8 [cytoplasm] → 2 H+ [periplasm] + H2O [cytoplasm] + Ubiquinone-8 [cytoplasm]
   Genes: (fig|85698.283.peg.5044 or fig|85698.283.peg.672 or fig|85698.283.peg.348) and (fig|85698.283.peg.5043 or fig|85698.283.peg.671 or fig|85698.283.peg.349) and fig|85698.283.peg.350
   MetaNetX MNXR97031

8. L-Lactate dehydrogenase (ubiquinone), EC 1.1.2.3
   Ubiquinone-8 + L-Lactate → Ubiquinol-8 + Pyruvate  (cytoplasm)
   Genes: fig|85698.283.peg.6026 or fig|85698.283.peg.1744 or fig|85698.283.peg.2320 or fig|85698.283.peg.3044 or fig|85698.283.peg.525 or fig|85698.283.peg.321
   MetaNetX MNXR101273

9. Pyruvate oxidase
   H2O + Ubiquinone-8 + Pyruvate → Acetate + Ubiquinol-8 + CO2  (cytoplasm)
   Genes: fig|85698.283.peg.985
   Rhea 29168, 29170; MetaNetX MNXR103067

10. NADPH Quinone Reductase (Ubiquinone-8)
   H+ + Ubiquinone-8 + Nicotinamide adenine dinucleotide phosphate - reduced → Ubiquinol-8 + Nicotinamide adenine dinucleotide phosphate  (cytoplasm)
   Genes: fig|85698.283.peg.4658 or fig|85698.283.peg.2151 or fig|85698.283.peg.4656 or fig|85698.283.peg.4657
   Rhea 29114, 29112; MetaNetX MNXR101891

11. Polyphosphate kinase
   ATP + Diphosphate → Inorganic triphosphate + ADP  (cytoplasm)
   Genes: fig|85698.283.peg.1415

12. Polyphosphate kinase
   Phosphate + ATP → ADP + Diphosphate  (cytoplasm)
   Genes: fig|85698.283.peg.1415

13. D-lactate dehydrogenase
   Ubiquinone-8 + D-Lactate → Ubiquinol-8 + Pyruvate  (cytoplasm)
   Genes: fig|85698.283.peg.828
   Rhea 29081, 29080; MetaNetX MNXR101039

14. Quinol monooxygenase (Ubiquinol-8)
   2 O2 + Ubiquinol-8 → 2 H+ + 2 Superoxide anion + Ubiquinone-8  (cytoplasm)
   Rhea 29176, 29178; MetaNetX MNXR103392

15. Hydrogenase (ubiquinone-8: 2 protons) (periplasm)
   2 H+ [cytoplasm] + Ubiquinone-8 [cytoplasm] + Hydrogen [cytoplasm] → 2 H+ [periplasm] + Ubiquinol-8 [cytoplasm]
   Genes: fig|85698.283.peg.4668 or fig|85698.283.peg.4668
   Rhea 29062, 29061; MetaNetX MNXR100753

16. Cytochrome oxidase bo3 (ubiquinol-8: 4 protons) (periplasm)
   4 H+ [cytoplasm] + 0.5 O2 [cytoplasm] + Ubiquinol-8 [cytoplasm] → 4 H+ [periplasm] + H2O [cytoplasm] + Ubiquinone-8 [cytoplasm]
   Genes: (fig|85698.283.peg.1126 or fig|85698.283.peg.1051) and (fig|85698.283.peg.1127 or fig|85698.283.peg.1127 or fig|85698.283.peg.1052) and (fig|85698.283.peg.1125 or fig|85698.283.peg.1050) and (fig|85698.283.peg.1049 or fig|85698.283.peg.1124)
   MetaNetX MNXR97036

17. NADH dehydrogenase (ubiquinone-8 & 3 protons) (periplasm), EC 1.6.5.3
   4 H+ [cytoplasm] + Ubiquinone-8 [cytoplasm] + Nicotinamide adenine dinucleotide - reduced [cytoplasm] → 3 H+ [periplasm] + Nicotinamide adenine dinucleotide [cytoplasm] + Ubiquinol-8 [cytoplasm]
   Genes: fig|85698.283.peg.4543
   MetaNetX MNXR101864

18. Crotonobetaine-CoA Ligase
   Crotonobetaine + ATP + Coenzyme A → ADP + Phosphate + Crotonobetainyl-CoA  (cytoplasm)
   Genes: fig|85698.283.peg.3131
   Rhea 30081, 30079; MetaNetX MNXR96937

19. Carnityl-CoA dehydratse, EC 4.2.1.149
   L-Carnitinyl-CoA ⇌ H2O + Crotonobetainyl-CoA  (cytoplasm)
   Genes: fig|85698.283.peg.5149
   Rhea 28339, 28341; KEGG R10675; MetaNetX MNXR96900

20. D-Carnitine-CoA Ligase
   ATP + D-Carnitine + Coenzyme A → ADP + Phosphate + D-carnitinyl-CoA  (cytoplasm)
   Genes: fig|85698.283.peg.3131
   Rhea 30544, 30543; MetaNetX MNXR96901

21. Carnitine-CoA racemase, EC 5.1.1
   L-Carnitinyl-CoA ⇌ D-carnitinyl-CoA  (cytoplasm)
   Genes: fig|85698.283.peg.5149
   Rhea 30541, 30542; MetaNetX MNXR96896

22. Carnitine-CoA Ligase
   ATP + L-Carnitine + Coenzyme A → ADP + Phosphate + L-Carnitinyl-CoA  (cytoplasm)
   Genes: fig|85698.283.peg.3131
   MetaNetX MNXR96895

23. Formate dehydrogenase (quinone-8) (periplasm)
   2 H+ [cytoplasm] + Formate [periplasm] + Ubiquinone-8 [cytoplasm] → H+ [periplasm] + Ubiquinol-8 [cytoplasm] + CO2 [periplasm]
   Genes: fig|85698.283.peg.5723 and (fig|85698.283.peg.5722 or fig|85698.283.peg.5722) and fig|85698.283.peg.5721
   Rhea 29077, 29075; MetaNetX MNXR99478

24. Succinate dehydrogenase (irreversible)
   Ubiquinone-8 + Succinate → Ubiquinol-8 + Fumarate  (cytoplasm)
   Genes: fig|85698.283.peg.814 and fig|85698.283.peg.813 and fig|85698.283.peg.816 and fig|85698.283.peg.815 and fig|85698.283.peg.812 and fig|85698.283.peg.461
   Rhea 29190, 29189; MetaNetX MNXR99641

25. NAD transhydrogenase, EC 1.6.1.3, 1.6.1.2, 1.6.1.1
   Nicotinamide adenine dinucleotide + Nicotinamide adenine dinucleotide phosphate - reduced → Nicotinamide adenine dinucleotide phosphate + Nicotinamide adenine dinucleotide - reduced  (cytoplasm)
   Genes: fig|85698.283.peg.4276 and fig|85698.283.peg.4275 and fig|85698.283.peg.4274
   Rhea 11692, 11695; KEGG R00112; MetaNetX MNXR101898

26. Nitrite Reductase (NADH), EC 1.7.1.4, 1.7.1.15
   5 H+ + 3 Nicotinamide adenine dinucleotide - reduced + Nitrite → 3 Nicotinamide adenine dinucleotide + Ammonium + 2 H2O  (cytoplasm)
   Genes: fig|85698.283.peg.1027 and fig|85698.283.peg.1026
   Rhea 24629, 24628; KEGG R00787; MetaNetX MNXR102062

27. Glycerol-3-phosphate dehydrogenase (demethylmenaquinone-8), EC 1.1.99.5
   Glycerol 3-phosphate + 2-Demethylmenaquinone 8 → Dihydroxyacetone phosphate + 2-Demethylmenaquinol 8  (cytoplasm)
   Genes: fig|85698.283.peg.360
   MetaNetX MNXR99882

28. Dimethyl sulfoxide reductase (Demethylmenaquinol 8)
   2-Demethylmenaquinol 8 + Dimethyl sulfoxide → 2-Demethylmenaquinone 8 + H2O + Dimethyl sulfide  (cytoplasm)
   Genes: fig|85698.283.peg.1770 and fig|85698.283.peg.1771 and fig|85698.283.peg.1772
   Rhea 30589, 30587; MetaNetX MNXR97531

29. Hydrogenase (Demethylmenaquinone-8: 2 protons) (periplasm), EC 1.18.99.1
   2 H+ [cytoplasm] + 2-Demethylmenaquinone 8 [cytoplasm] + Hydrogen [cytoplasm] → 2 H+ [periplasm] + 2-Demethylmenaquinol 8 [cytoplasm]
   Genes: fig|85698.283.peg.1770
   MetaNetX MNXR100755

30. Dimethyl sulfoxide reductase (Demethylmenaquinol 8) (periplasm)
   Dimethyl sulfoxide [periplasm] + 2-Demethylmenaquinol 8 [cytoplasm] → H2O [periplasm] + Dimethyl sulfide [periplasm] + 2-Demethylmenaquinone 8 [cytoplasm]
   Genes: fig|85698.283.peg.1767 and fig|85698.283.peg.1768
   MetaNetX MNXR97532

31. Trimethylamine N-oxide reductase (demethylmenaquinol 8) (periplasm)
   H+ [periplasm] + Trimethylamine N-oxide [periplasm] + 2-Demethylmenaquinol 8 [cytoplasm] → H2O [periplasm] + Trimethylamine [periplasm] + 2-Demethylmenaquinone 8 [cytoplasm]
   Genes: fig|85698.283.peg.1768 and fig|85698.283.peg.1767
   MetaNetX MNXR104881

Subsystem: Oxidative Phosphorylation